One subsystem of AGORA2 Lactobacillus reuteri ERR2221204, a genome-scale metabolic model of Lactobacillus reuteri ERR2221204, version 2.01: 14 reactions and 11 genes.
Reactions are grouped by the subsystem they have in other AGORA2 strains.

1. cysteine synthase (Thiosulfate), EC 2.5.1.47
   O-Acetyl-L-serine + Reduced thioredoxin + thiosulfate(2-) ⇌ Acetate + L-cysteine + H+ + Sulfite + Oxidized thioredoxin  (cytoplasm)
   Genes: ERR2221204.contigs.RAST.CDS.1801

2. Cysteine Desulfhydrase, EC 4.4.1.1
   L-cysteine + H2O → Hydrogen sulfide + Ammonium + Pyruvate  (cytoplasm)
   Genes: ERR2221204.contigs.RAST.CDS.988

3. cysteine synthase, EC 2.5.1.47
   O-Acetyl-L-serine + Hydrogen sulfide → Acetate + L-cysteine + H+  (cytoplasm)
   Genes: ERR2221204.contigs.RAST.CDS.1801

4. L-methionine-S-oxide reductase, reversible, EC 1.8.4.13, 1.8.4.14
   L-Methionine Sulfoxide + Reduced thioredoxin ⇌ H2O + L-methionine + Oxidized thioredoxin  (cytoplasm)
   Genes: ERR2221204.contigs.RAST.CDS.825

5. Methionine Adenosyltransferase, EC 2.5.1.6
   ATP + H2O + L-methionine → S-Adenosyl-L-methionine + phosphate + Diphosphate  (cytoplasm)
   Genes: ERR2221204.contigs.RAST.CDS.1388

6. Methyltransferase, EC 2.1.1.-
   5 Methyltetrahydropteroyltri L glutamate + S-Adenosyl-L-homocysteine + H+ ⇌ S-Adenosyl-L-methionine + Tetrahydropteroyltri L glutamate  (cytoplasm)

7. homocysteine S-methyltransferase, EC 2.1.1.10
   S-Adenosyl-L-methionine + L-homocysteine → S-Adenosyl-L-homocysteine + H+ + L-methionine  (cytoplasm)
   Genes: ERR2221204.contigs.RAST.CDS.681

8. S-adenosylhomocysteine nucleosidase reversible, EC 3.2.2.9
   S-Adenosyl-L-homocysteine + H2O ⇌ Adenine + S-Ribosyl-L-homocysteine  (cytoplasm)
   Genes: ERR2221204.contigs.RAST.CDS.508 and ERR2221204.contigs.RAST.CDS.508

9. S-ribosylhomocysteine cleavage enzyme, EC 4.4.1.21
   S-Ribosyl-L-homocysteine → 4,5-dihydroxy-2,3-pentanedione + L-homocysteine  (cytoplasm)
   Genes: ERR2221204.contigs.RAST.CDS.392

10. Homocysteine Methyltransferase, EC 2.1.1.10
   L-homocysteine + S-Methyl-L-methionine → H+ + 2 L-methionine  (cytoplasm)
   Genes: ERR2221204.contigs.RAST.CDS.681

11. Cystathionine G-Lyase, EC 4.4.1.1
   L-cystathionine + H2O → 2-Oxobutanoate + L-cysteine + Ammonium  (cytoplasm)
   Genes: ERR2221204.contigs.RAST.CDS.988

12. homoserine O-succinyltransferase, EC 2.3.1.46
   L-homoserine + Succinyl-CoA → CoA + O-Succinyl-L-homoserine  (cytoplasm)
   Genes: ERR2221204.contigs.RAST.CDS.1800

13. 2-keto-4-methylthiobutyrate transamination, EC 2.6.1.5, 2.6.1.57
   2-keto-4-methylthiobutyrate + L-glutamate → 2-Oxoglutarate + L-methionine  (cytoplasm)
   Genes: ERR2221204.contigs.RAST.CDS.932

14. L-Serine Ammonia-Lyase Ec:4.3.1.17
   L-serine → Ammonium + Pyruvate  (cytoplasm)
   Genes: ERR2221204.contigs.RAST.CDS.779 and ERR2221204.contigs.RAST.CDS.780

Subsystem: Methionine and cysteine metabolism